Fluorobenzoate degradation in Escherichia coli NC101
Subsystem of AGORA2 Escherichia coli NC101, a genome-scale metabolic model of Escherichia coli NC101, version 2.01. It holds 3 reactions and 1 gene.

1. 3-fluorocyclohexadiene-cis,cis-1,2-diol-1-carboxylate:NAD+oxidoreductase (decarboxylating)
   3-Fluorocyclohexadiene-cis,cis-1,2-diol-1-carboxylate + NAD+ => 3-Fluorocatechol + CO2 + NADH  (cytosol)
   Genes: WP_000347657.1

2. 4-fluorocyclohexadiene-cis,cis-1,2-diol-1-carboxylate:NAD+oxidoreductase (decarboxylating)
   4-Fluorocyclohexadiene-cis,cis-1,2-diol-1-carboxylate + NAD+ <=> 4-Fluorocatechol + CO2 + NADH  (cytosol)
   Genes: WP_000347657.1

3. 5-Fluorocyclohexadiene-cis,cis-1,2-diol-1-carboxylate:NAD+oxidoreductase (decarboxylating)
   5-Fluorocyclohexadiene-cis,cis-1,2-diol-1-carboxylate + NAD+ <=> 4-Fluorocatechol + CO2 + NADH  (cytosol)
   Genes: WP_000347657.1